A KEGG organism pathway
Organism: Vibrio tapetis subsp. tapetis (Prokaryotes > Bacteria > other Gammaproteobacteria > Vibrio)
Genes are placed on KEGG's reference pathway by orthology. The organism may not use every step.

Reaction sequence 1:
(1) Acetyl-CoA + Oxaloacetate <=> Citrate. Citrate + CoA <=> Acetyl-CoA + H2O + Oxaloacetate (R00351, EC 2.3.3.1, 2.3.3.5). Catalysed by citrate synthase: gltA (A1272); 2-methylcitrate synthase: prpC (A0779).
(2) Citrate => Isocitrate. Citrate <=> cis-Aconitate + H2O (R01325, EC 4.2.1.3). Catalysed by aconitate hydratase 2 / 2-methylisocitrate dehydratase: acnB (A0277). Then: Isocitrate <=> cis-Aconitate + H2O (R01900, EC 4.2.1.3). Catalysed by aconitate hydratase 2 / 2-methylisocitrate dehydratase: acnB. Alternatively: Citrate <=> Isocitrate (R01324, EC 4.2.1.3). Catalysed by aconitate hydratase 2 / 2-methylisocitrate dehydratase: acnB.
(3) Isocitrate => 2-Oxoglutarate. Isocitrate + NADP+ <=> Oxalosuccinate + NADPH + H+ (R01899, EC 1.1.1.42). Catalysed by isocitrate dehydrogenase: idh (A1657). Then: Oxalosuccinate <=> 2-Oxoglutarate + CO2 (R00268, EC 1.1.1.42). Catalysed by isocitrate dehydrogenase: idh. Alternatively: Isocitrate + NADP+ <=> 2-Oxoglutarate + CO2 + NADPH + H+ (R00267, EC 1.1.1.42). Catalysed by isocitrate dehydrogenase: idh.
(4) 2-Oxoglutarate + Enzyme N6-(lipoyl)lysine => [Dihydrolipoyllysine-residue succinyltransferase] S-succinyldihydrolipoyllysine. 2-Oxoglutarate + Thiamin diphosphate <=> 3-Carboxy-1-hydroxypropyl-ThPP + CO2 (R00621, EC 1.2.4.2). Catalysed by 2-oxoglutarate dehydrogenase E1 component: sucA (A1267). Then: 3-Carboxy-1-hydroxypropyl-ThPP + Enzyme N6-(lipoyl)lysine <=> [Dihydrolipoyllysine-residue succinyltransferase] S-succinyldihydrolipoyllysine + Thiamin diphosphate (R03316, EC 1.2.4.2). Catalysed by 2-oxoglutarate dehydrogenase E1 component: sucA. Alternatively: 2-Oxoglutarate + Enzyme N6-(lipoyl)lysine <=> [Dihydrolipoyllysine-residue succinyltransferase] S-succinyldihydrolipoyllysine + CO2 (R01700, EC 1.2.4.2). Catalysed by 2-oxoglutarate dehydrogenase E1 component: sucA.
(5) [Dihydrolipoyllysine-residue succinyltransferase] S-succinyldihydrolipoyllysine => Succinyl-CoA + Enzyme N6-(dihydrolipoyl)lysine. Succinyl-CoA + Enzyme N6-(dihydrolipoyl)lysine <=> CoA + [Dihydrolipoyllysine-residue succinyltransferase] S-succinyldihydrolipoyllysine (R02570, EC 2.3.1.61). Catalysed by 2-oxoglutarate dehydrogenase E2 component (dihydrolipoamide succinyltransferase): sucB (A1266).
(6) Enzyme N6-(dihydrolipoyl)lysine => Enzyme N6-(lipoyl)lysine. Enzyme N6-(dihydrolipoyl)lysine + NAD+ <=> Enzyme N6-(lipoyl)lysine + NADH + H+ (R07618, EC 1.8.1.4). Catalysed by dihydrolipoyl dehydrogenase: lpd (A0259), A2975.
(7) Succinyl-CoA <=> Succinate. ATP + Succinate + CoA <=> ADP + Orthophosphate + Succinyl-CoA (R00405, EC 6.2.1.5). Catalysed by succinyl-CoA synthetase alpha subunit: sucD (A1264); succinyl-CoA synthetase beta subunit: sucC (A1265).
(8) Succinate <=> Fumarate. Quinone + Succinate <=> Hydroquinone + Fumarate (R02164, EC 1.3.5.1). Catalysed by succinate dehydrogenase flavoprotein subunit: sdhA (A1269); succinate dehydrogenase iron-sulfur subunit: sdhB (A1268); succinate dehydrogenase cytochrome b subunit: sdhC (A1271); succinate dehydrogenase membrane anchor subunit: sdhD (A1270); succinate dehydrogenase flavoprotein subunit: frdA (A2828); succinate dehydrogenase iron-sulfur subunit: frdB (A2829); succinate dehydrogenase subunit C: frdC (A2830); succinate dehydrogenase subunit D: frdD (A2831).
(9) Fumarate <=> (S)-Malate. (S)-Malate <=> Fumarate + H2O (R01082, EC 4.2.1.2). Catalysed by fumarate hydratase, class I: A0838; fumarate hydratase, class II: fumC (A2889).
(10) (S)-Malate <=> Oxaloacetate. (S)-Malate + NAD+ <=> Oxaloacetate + NADH + H+ (R00342, EC 1.1.1.37). Catalysed by malate dehydrogenase: mdh (A0122).

Reaction sequence 2:
(1) Glycerone phosphate <=> D-Glyceraldehyde 3-phosphate. D-Glyceraldehyde 3-phosphate <=> Glycerone phosphate (R01015, EC 5.3.1.1). Catalysed by triosephosphate isomerase (TIM): tpiA (A2870).
(2) D-Glyceraldehyde 3-phosphate <=> 3-Phospho-D-glyceroyl phosphate. D-Glyceraldehyde 3-phosphate + Orthophosphate + NAD+ <=> 3-Phospho-D-glyceroyl phosphate + NADH + H+ (R01061, EC 1.2.1.12). Catalysed by glyceraldehyde 3-phosphate dehydrogenase (phosphorylating): A0507, gapA (A2093).
(3) 3-Phospho-D-glyceroyl phosphate <=> 3-Phospho-D-glycerate. ATP + 3-Phospho-D-glycerate <=> ADP + 3-Phospho-D-glyceroyl phosphate (R01512, EC 2.7.2.3). Catalysed by phosphoglycerate kinase: pgk (A0048).
(4) 3-Phospho-D-glycerate <=> 2-Phospho-D-glycerate. 2-Phospho-D-glycerate <=> 3-Phospho-D-glycerate (R01518, EC 5.4.2.11, 5.4.2.12). Catalysed by 2,3-bisphosphoglycerate-independent phosphoglycerate mutase: gpmI (A2982); 2,3-bisphosphoglycerate-dependent phosphoglycerate mutase: B1446.
(5) 2-Phospho-D-glycerate <=> Phosphoenolpyruvate. 2-Phospho-D-glycerate <=> Phosphoenolpyruvate + H2O (R00658, EC 4.2.1.11). Catalysed by enolase 1/2/3: eno (A0084).
(6) Phosphoenolpyruvate => Pyruvate. ATP + Pyruvate <=> ADP + Phosphoenolpyruvate (R00200, EC 2.7.1.40). Catalysed by pyruvate kinase: pykF (A0155), pykA (A1113), pykA (B1668).

Reaction sequence 3:
(1) Oxaloacetate + Propanoyl-CoA <=> 2-Methylcitrate. 2-Methylcitrate + CoA <=> Propanoyl-CoA + Oxaloacetate + H2O (R00931, EC 2.3.3.5). Catalysed by 2-methylcitrate synthase: prpC.
(2) 2-Methylcitrate => 2-Methyl-trans-aconitate. 2-Methylcitrate <=> 2-Methyl-trans-aconitate + H2O (R11263, EC 4.2.1.117). Catalysed by 2-methylcitrate dehydratase (2-methyl-trans-aconitate forming): A0778.
(3) 2-Methyl-trans-aconitate <=> (Z)-But-2-ene-1,2,3-tricarboxylate (R11264, EC 5.3.3.-). Catalysed by 2-methylaconitate isomerase: A0777.
(4) (Z)-But-2-ene-1,2,3-tricarboxylate <=> (2S,3R)-3-Hydroxybutane-1,2,3-tricarboxylate. (2S,3R)-3-Hydroxybutane-1,2,3-tricarboxylate <=> (Z)-But-2-ene-1,2,3-tricarboxylate + H2O (R04425, EC 4.2.1.99). Catalysed by aconitate hydratase 2 / 2-methylisocitrate dehydratase: acnB.
(5) (2S,3R)-3-Hydroxybutane-1,2,3-tricarboxylate <=> Succinate. (2S,3R)-3-Hydroxybutane-1,2,3-tricarboxylate <=> Pyruvate + Succinate (R00409, EC 4.1.3.30). Catalysed by isocitrate/methylisocitrate lyase: A0514; methylisocitrate lyase: prpB (A0780).
(6) Succinate <=> Fumarate. Reaction R02164 (sdhA, sdhB, sdhC, sdhD, frdA, frdB, frdC, frdD), as in step 8 of reaction sequence 1.
(7) Fumarate <=> (S)-Malate. Reaction R01082 (A0838, fumC), as in step 9 of reaction sequence 1.
(8) (S)-Malate <=> Oxaloacetate. Reaction R00342 (mdh), as in step 10 of reaction sequence 1.

Reaction sequence 4:
(1) D-Fructose 6-phosphate + D-Glyceraldehyde 3-phosphate <=> D-Erythrose 4-phosphate + D-Xylulose 5-phosphate (R01067, EC 2.2.1.1). Catalysed by transketolase: tkt (A0046), tktA (B1052), tktA (B1120).
(2) D-Erythrose 4-phosphate + D-Fructose 6-phosphate <=> Sedoheptulose 7-phosphate + D-Glyceraldehyde 3-phosphate. Sedoheptulose 7-phosphate + D-Glyceraldehyde 3-phosphate <=> D-Erythrose 4-phosphate + D-Fructose 6-phosphate (R08575, EC 2.2.1.2). Catalysed by transaldolase: talB (B1051), talB (B1121).
(3) Sedoheptulose 7-phosphate + D-Glyceraldehyde 3-phosphate <=> D-Ribose 5-phosphate + D-Xylulose 5-phosphate (R01641, EC 2.2.1.1). Catalysed by transketolase: tkt, tktA.
(4) D-Xylulose 5-phosphate <=> D-Ribulose 5-phosphate. D-Ribulose 5-phosphate <=> D-Xylulose 5-phosphate (R01529, EC 5.1.3.1). Catalysed by ribulose-phosphate 3-epimerase: rpe (A2960), B1048.
(5) D-Ribulose 5-phosphate <=> D-Ribose 5-phosphate. D-Ribose 5-phosphate <=> D-Ribulose 5-phosphate (R01056, EC 5.3.1.6). Catalysed by ribose 5-phosphate isomerase A: rpiA (A0057), rpiA (B1053).

Reaction sequence 5:
(1) Acetyl-CoA + Oxaloacetate <=> Citrate. Reaction R00351 (gltA, prpC), as in step 1 of reaction sequence 1.
(2) Citrate => cis-Aconitate. Reaction R01325 (acnB), as in step 2 of reaction sequence 1.
(3) cis-Aconitate => Isocitrate. Reaction R01900 (acnB), as in step 2 of reaction sequence 1.
(4) Isocitrate => Glyoxylate. Isocitrate <=> Succinate + Glyoxylate (R00479, EC 4.1.3.1). Catalysed by isocitrate/methylisocitrate lyase: A0514.
(5) Acetyl-CoA + Glyoxylate <=> (S)-Malate. (S)-Malate + CoA <=> Acetyl-CoA + H2O + Glyoxylate (R00472, EC 2.3.3.9). Catalysed by malate synthase: glcB (A0513).
(6) (S)-Malate <=> Oxaloacetate. Reaction R00342 (mdh), as in step 10 of reaction sequence 1.

Reaction sequence 6:
(1) Glycine + Lipoylprotein <=> [Protein]-S8-aminomethyldihydrolipoyllysine + CO2 (R03425, EC 1.4.4.2). Catalysed by glycine cleavage system P protein (glycine dehydrogenase): gcvP (B1553).
(2) [Protein]-S8-aminomethyldihydrolipoyllysine + Tetrahydrofolate <=> Dihydrolipoylprotein + 5,10-Methylenetetrahydrofolate + Ammonia (R04125, EC 2.1.2.10). Catalysed by glycine cleavage system T protein (aminomethyltransferase): GDCST (B1558).
(3) Dihydrolipoylprotein => Lipoylprotein. Dihydrolipoylprotein + NAD+ <=> Lipoylprotein + NADH + H+ (R03815, EC 1.8.1.4). Catalysed by dihydrolipoyl dehydrogenase: lpd, A2975.
(4) From the substrate of step 2: Glycine + Tetrahydrofolate => Ammonia + 5,10-Methylenetetrahydrofolate. Glycine + Tetrahydrofolate + NAD+ <=> 5,10-Methylenetetrahydrofolate + Ammonia + CO2 + NADH + H+ (R01221, EC 1.4.1.27). Catalysed by glycine cleavage system P protein (glycine dehydrogenase): gcvP; dihydrolipoyl dehydrogenase: lpd, A2975; glycine cleavage system T protein (aminomethyltransferase): GDCST; glycine cleavage system H protein: gcvH (B1554).

Reaction sequence 7:
(1) 3-Phospho-D-glycerate => 3-Phosphonooxypyruvate. 3-Phospho-D-glycerate + NAD+ <=> 3-Phosphonooxypyruvate + NADH + H+ (R01513, EC 1.1.1.95). Catalysed by D-3-phosphoglycerate dehydrogenase / 2-oxoglutarate reductase: serA (A0056).
(2) 3-Phosphonooxypyruvate => O-Phospho-L-serine. O-Phospho-L-serine + 2-Oxoglutarate <=> 3-Phosphonooxypyruvate + L-Glutamate (R04173, EC 2.6.1.52). Catalysed by phosphoserine aminotransferase: serC (A0334).
(3) O-Phospho-L-serine => L-Serine. O-Phospho-L-serine + H2O <=> L-Serine + Orthophosphate (R00582, EC 3.1.3.3). Catalysed by phosphoserine phosphatase: serB (A1551).

Reaction sequence 8:
(1) L-Serine => O-Acetyl-L-serine. L-Serine + Acetyl-CoA <=> O-Acetyl-L-serine + CoA (R00586, EC 2.3.1.30). Catalysed by serine O-acetyltransferase: cysE (A2977).
(2) O-Acetyl-L-serine + Hydrogen sulfide => L-Cysteine. O-Acetyl-L-serine + Hydrogen sulfide <=> L-Cysteine + Acetate (R00897, EC 2.5.1.47). Catalysed by cysteine synthase: cysK (A1348), B0323.

Reaction sequence 9:
(1) Acetyl-CoA <=> Acetyl phosphate. Acetyl-CoA + Orthophosphate <=> CoA + Acetyl phosphate (R00230, EC 2.3.1.8). Catalysed by phosphate acetyltransferase: pta (A1171).
(2) Acetyl phosphate <=> Acetate. ATP + Acetate <=> ADP + Acetyl phosphate (R00315, EC 2.7.2.1). Catalysed by acetate kinase: ackA (A1170), ackA (B1777).

Reaction sequence 10 (genes listed for only part of it):
(1) CO2 + D-Ribulose 1,5-bisphosphate => 3-Phospho-D-glycerate. Reaction R00024. No gene is listed for this step.
(2) 3-Phospho-D-glycerate <=> 3-Phospho-D-glyceroyl phosphate. Reaction R01512 (pgk), as in step 3 of reaction sequence 2.
(3) 3-Phospho-D-glyceroyl phosphate <=> D-Glyceraldehyde 3-phosphate. Reaction R01061 (A0507, gapA), as in step 2 of reaction sequence 2.
(4) D-Glyceraldehyde 3-phosphate <=> Glycerone phosphate. Reaction R01015 (tpiA), as in step 1 of reaction sequence 2.
(5) D-Glyceraldehyde 3-phosphate + Glycerone phosphate <=> D-Fructose 1,6-bisphosphate. D-Fructose 1,6-bisphosphate <=> Glycerone phosphate + D-Glyceraldehyde 3-phosphate (R01068, EC 4.1.2.13). Catalysed by fructose-bisphosphate aldolase, class II: fbaA (A0049).
(6) D-Fructose 1,6-bisphosphate => D-Fructose 6-phosphate. D-Fructose 1,6-bisphosphate + H2O <=> D-Fructose 6-phosphate + Orthophosphate (R00762, EC 3.1.3.11). Catalysed by fructose-1,6-bisphosphatase II: glpX (A2865); fructose-1,6-bisphosphatase I: fbp (A2664).
(7) D-Fructose 6-phosphate + D-Glyceraldehyde 3-phosphate <=> D-Erythrose 4-phosphate + D-Xylulose 5-phosphate. Reaction R01067 (tkt, tktA), as in step 1 of reaction sequence 4.
(8) D-Erythrose 4-phosphate + Glycerone phosphate => Sedoheptulose 1,7-bisphosphate. Sedoheptulose 1,7-bisphosphate <=> Glycerone phosphate + D-Erythrose 4-phosphate (R01829, EC 4.1.2.13). Catalysed by fructose-bisphosphate aldolase, class II: fbaA.
(9) From the product of step 7: D-Erythrose 4-phosphate + D-Fructose 6-phosphate <=> Sedoheptulose 7-phosphate + D-Glyceraldehyde 3-phosphate. Reaction R08575 (talB), as in step 2 of reaction sequence 4.
(10) From the product of step 8: Sedoheptulose 1,7-bisphosphate => Sedoheptulose 7-phosphate. Reaction R01845. No gene is listed for this step.
(11) Sedoheptulose 7-phosphate + D-Glyceraldehyde 3-phosphate <=> D-Ribose 5-phosphate + D-Xylulose 5-phosphate. Reaction R01641 (tkt, tktA), as in step 3 of reaction sequence 4.
(12) D-Ribose 5-phosphate <=> D-Ribulose 5-phosphate. Reaction R01056 (rpiA), as in step 5 of reaction sequence 4.
(13) From the product of step 11: D-Xylulose 5-phosphate <=> D-Ribulose 5-phosphate. Reaction R01529 (rpe, B1048), as in step 4 of reaction sequence 4.
(14) D-Ribulose 5-phosphate => D-Ribulose 1,5-bisphosphate. ATP + D-Ribulose 5-phosphate <=> ADP + D-Ribulose 1,5-bisphosphate (R01523, EC 2.7.1.19). Catalysed by phosphoribulokinase: prkB (A2946).

Reaction sequence 11 (genes listed for only part of it):
(1) alpha-D-Glucose => alpha-D-Glucose 6-phosphate. Reaction R01786 or R02189 or R09085. No gene is listed for this step.
(2) alpha-D-Glucose 6-phosphate <=> D-Fructose 6-phosphate (R13199, EC 5.3.1.9). Catalysed by glucose-6-phosphate isomerase: pgi (A2751); glucose-6-phosphate isomerase, archaeal: B1060.
(3) D-Fructose 6-phosphate => D-Fructose 1,6-bisphosphate. ATP + D-Fructose 6-phosphate <=> ADP + D-Fructose 1,6-bisphosphate (R00756, EC 2.7.1.11). Catalysed by 6-phosphofructokinase 1: pfkA (A2871).
(4) D-Fructose 1,6-bisphosphate <=> Glycerone phosphate + D-Glyceraldehyde 3-phosphate. Reaction R01068 (fbaA), as in step 5 of reaction sequence 10.
(5) Glycerone phosphate <=> D-Glyceraldehyde 3-phosphate. Reaction R01015 (tpiA), as in step 1 of reaction sequence 2.
(6) D-Glyceraldehyde 3-phosphate <=> 3-Phospho-D-glyceroyl phosphate. Reaction R01061 (A0507, gapA), as in step 2 of reaction sequence 2.
(7) 3-Phospho-D-glyceroyl phosphate <=> 3-Phospho-D-glycerate. Reaction R01512 (pgk), as in step 3 of reaction sequence 2.
(8) 3-Phospho-D-glycerate <=> 2-Phospho-D-glycerate. Reaction R01518 (gpmI, B1446), as in step 4 of reaction sequence 2.
(9) 2-Phospho-D-glycerate <=> Phosphoenolpyruvate. Reaction R00658 (eno), as in step 5 of reaction sequence 2.
(10) Phosphoenolpyruvate => Pyruvate. Reaction R00200 (pykF, pykA), as in step 6 of reaction sequence 2.

Reaction sequence 12 (genes listed for only part of it):
(1) D-Ribulose 1,5-bisphosphate => 2-Phosphoglycolate + 3-Phospho-D-glycerate. Reaction R03140. No gene is listed for this step.
(2) 2-Phosphoglycolate => Glycolate. Reaction R01334. No gene is listed for this step.
(3) Glycolate + Oxygen => Glyoxylate + Hydrogen peroxide. Reaction R00475. No gene is listed for this step.
(4) Hydrogen peroxide => Oxygen. 2 Hydrogen peroxide <=> Oxygen + 2 H2O (R00009, EC 1.11.1.6). Catalysed by catalase: katA (A1843).
(5) From the product of step 3: Glyoxylate + L-Glutamate => 2-Oxoglutarate + Glycine. Glycine + 2-Oxoglutarate <=> Glyoxylate + L-Glutamate (R00372, EC 2.6.1.44). Catalysed by alanine-glyoxylate transaminase / serine-glyoxylate transaminase / serine-pyruvate transaminase: A2727.
- Alternative to step 5: Glyoxylate => Glycine. L-Alanine + Glyoxylate <=> Pyruvate + Glycine (R00369, EC 2.6.1.44). Catalysed by alanine-glyoxylate transaminase / serine-glyoxylate transaminase / serine-pyruvate transaminase: A2727.
(6) Glycine => L-Serine. 5,10-Methylenetetrahydrofolate + Glycine + H2O <=> Tetrahydrofolate + L-Serine (R00945, EC 2.1.2.1). Catalysed by glycine hydroxymethyltransferase: glyA (A1449), glyA (B1555).
(7) L-Serine + Glyoxylate <=> Hydroxypyruvate + Glycine (R00588, EC 2.6.1.45). Catalysed by alanine-glyoxylate transaminase / serine-glyoxylate transaminase / serine-pyruvate transaminase: A2727.
(8) Hydroxypyruvate => D-Glycerate. D-Glycerate + NAD+ <=> Hydroxypyruvate + NADH + H+ (R01388, EC 1.1.1.29). Catalysed by glycerate dehydrogenase: A2653.
(9) D-Glycerate => 3-Phospho-D-glycerate. Reaction R01514. No gene is listed for this step.
(10) From the product of step 7: Glycine => Ammonia. Reaction R01221 (gcvP, lpd, A2975, GDCST, gcvH), as in step 4 of reaction sequence 6.

Reaction sequence 13 (genes listed for only part of it):
(1) D-Gluconic acid => 2-Dehydro-3-deoxy-D-gluconate. Reaction R01538. No gene is listed for this step.
(2) 2-Dehydro-3-deoxy-D-gluconate => 2-Dehydro-3-deoxy-6-phospho-D-gluconate. ATP + 2-Dehydro-3-deoxy-D-gluconate <=> ADP + 2-Dehydro-3-deoxy-6-phospho-D-gluconate (R01541, EC 2.7.1.45). Catalysed by 2-dehydro-3-deoxygluconokinase: kdgK (B0745).
(3) 2-Dehydro-3-deoxy-6-phospho-D-gluconate <=> D-Glyceraldehyde 3-phosphate + Pyruvate (R05605, EC 4.1.2.14). Catalysed by 2-dehydro-3-deoxyphosphogluconate aldolase / (4S)-4-hydroxy-2-oxoglutarate aldolase: eda (B0746).
(4) D-Glyceraldehyde 3-phosphate <=> 3-Phospho-D-glyceroyl phosphate. Reaction R01061 (A0507, gapA), as in step 2 of reaction sequence 2.
(5) 3-Phospho-D-glyceroyl phosphate <=> 3-Phospho-D-glycerate. Reaction R01512 (pgk), as in step 3 of reaction sequence 2.

Reaction sequence 14 (genes listed for only part of it):
(1) Phosphoenolpyruvate => Oxaloacetate. Orthophosphate + Oxaloacetate <=> H2O + Phosphoenolpyruvate + CO2 (R00345, EC 4.1.1.31). Catalysed by phosphoenolpyruvate carboxylase: ppc (A2848).
(2) Oxaloacetate <=> L-Aspartate. Reaction R00355. No gene is listed for this step.
(3) L-Aspartate <=> Oxaloacetate. Reaction R00355. No gene is listed for this step.
(4) Oxaloacetate => Phosphoenolpyruvate. ATP + Oxaloacetate <=> ADP + Phosphoenolpyruvate + CO2 (R00341, EC 4.1.1.49). Catalysed by phosphoenolpyruvate carboxykinase (ATP): pck (A3122).

Further reactions:
- Acetyl-CoA => Malonyl-CoA. ATP + Acetyl-CoA + HCO3- <=> ADP + Orthophosphate + Malonyl-CoA (R00742, EC 6.4.1.2). Catalysed by acetyl-CoA carboxylase, biotin carboxylase subunit: accC (A2898); acetyl-CoA carboxylase carboxyl transferase subunit alpha: accA (A2328); acetyl-CoA carboxylase carboxyl transferase subunit beta: accD (A2161); acetyl-CoA carboxylase biotin carboxyl carrier protein: accB (A2897).
- 3-Hydroxypropionyl-CoA => Propenoyl-CoA. 3-Hydroxypropionyl-CoA <=> Propenoyl-CoA + H2O (R03045, EC 4.2.1.17). Catalysed by 3-hydroxyacyl-CoA dehydrogenase / enoyl-CoA hydratase / 3-hydroxybutyryl-CoA epimerase: yfcX (A2181); 3-hydroxyacyl-CoA dehydrogenase / enoyl-CoA hydratase / 3-hydroxybutyryl-CoA epimerase / enoyl-CoA isomerase: fadB (A3245).
- Crotonoyl-CoA <=> (S)-3-Hydroxybutanoyl-CoA. (S)-3-Hydroxybutanoyl-CoA <=> Crotonoyl-CoA + H2O (R03026, EC 4.2.1.17). Catalysed by 3-hydroxyacyl-CoA dehydrogenase / enoyl-CoA hydratase / 3-hydroxybutyryl-CoA epimerase: yfcX; 3-hydroxyacyl-CoA dehydrogenase / enoyl-CoA hydratase / 3-hydroxybutyryl-CoA epimerase / enoyl-CoA isomerase: fadB.
- (S)-3-Hydroxybutanoyl-CoA <=> Acetoacetyl-CoA. (S)-3-Hydroxybutanoyl-CoA + NAD+ <=> Acetoacetyl-CoA + NADH + H+ (R01975, EC 1.1.1.35). Catalysed by 3-hydroxyacyl-CoA dehydrogenase / enoyl-CoA hydratase / 3-hydroxybutyryl-CoA epimerase: yfcX; 3-hydroxyacyl-CoA dehydrogenase / enoyl-CoA hydratase / 3-hydroxybutyryl-CoA epimerase / enoyl-CoA isomerase: fadB.
- Acetoacetyl-CoA <=> Acetyl-CoA. 2 Acetyl-CoA <=> CoA + Acetoacetyl-CoA (R00238, EC 2.3.1.9). Catalysed by acetyl-CoA C-acetyltransferase: thlA (B0101).
- D-Glucono-1,5-lactone 6-phosphate => 6-Phospho-D-gluconate. D-Glucono-1,5-lactone 6-phosphate + H2O <=> 6-Phospho-D-gluconate (R02035, EC 3.1.1.31). Catalysed by 6-phosphogluconolactonase: A1422.
- (S)-Malate <=> Pyruvate. (S)-Malate + NAD+ <=> Pyruvate + CO2 + NADH + H+ (R00214, EC 1.1.1.38). Catalysed by malate dehydrogenase (oxaloacetate-decarboxylating): sfcA (A0426).
- Acetate => Acetyl-CoA. ATP + Acetate + CoA <=> AMP + Diphosphate + Acetyl-CoA (R00235, EC 6.2.1.1). Catalysed by acetyl-CoA synthetase: acs (A2894).
- Formate + Tetrahydrofolate => 10-Formyltetrahydrofolate. Tetrahydrofolate + Formate + ATP <=> ADP + Orthophosphate + 10-Formyltetrahydrofolate (R00943, EC 6.3.4.3). Catalysed by formate--tetrahydrofolate ligase: fhs (B1142).
- 10-Formyltetrahydrofolate => 5,10-Methenyltetrahydrofolate. 5,10-Methenyltetrahydrofolate + H2O <=> 10-Formyltetrahydrofolate + H+ (R01655, EC 3.5.4.9). Catalysed by methylenetetrahydrofolate dehydrogenase (NADP+) / methenyltetrahydrofolate cyclohydrolase: folD (A2049).
- 5,10-Methenyltetrahydrofolate => 5,10-Methylenetetrahydrofolate. 5,10-Methylenetetrahydrofolate + NADP+ <=> 5,10-Methenyltetrahydrofolate + NADPH (R01220, EC 1.5.1.5). Catalysed by methylenetetrahydrofolate dehydrogenase (NADP+) / methenyltetrahydrofolate cyclohydrolase: folD.
- 5,10-Methylenetetrahydrofolate => 5-Methyltetrahydrofolate. 5-Methyltetrahydrofolate + NAD+ <=> 5,10-Methylenetetrahydrofolate + NADH + H+ (R07168, EC 1.5.1.54). Catalysed by methylenetetrahydrofolate reductase (NADH): metF (A2850).
- (S)-Malate <=> Pyruvate + CO2. (S)-Malate + NADP+ <=> Pyruvate + CO2 + NADPH + H+ (R00216, EC 1.1.1.40). Catalysed by malate dehydrogenase (oxaloacetate-decarboxylating)(NADP+): A2854.
- D-Ribose 5-phosphate <=> 5-Phospho-alpha-D-ribose 1-diphosphate. ATP + D-Ribose 5-phosphate <=> AMP + 5-Phospho-alpha-D-ribose 1-diphosphate (R01049, EC 2.7.6.1). Catalysed by ribose-phosphate pyrophosphokinase: prs (A1415).
- Pyruvate => Acetyl-CoA. Pyruvate + CoA + NAD+ <=> Acetyl-CoA + CO2 + NADH + H+ (R00209, EC 1.2.1.104). Catalysed by pyruvate dehydrogenase E1 component: aceE (A0257); dihydrolipoyl dehydrogenase: lpd, A2975; pyruvate dehydrogenase E2 component (dihydrolipoyllysine-residue acetyltransferase): aceF (A0258).
- Crotonoyl-CoA => Butanoyl-CoA. Butanoyl-CoA + NAD+ <=> Crotonoyl-CoA + NADH + H+ (R01171, EC 1.3.1.44). Catalysed by enoyl-[acyl-carrier protein] reductase / trans-2-enoyl-CoA reductase (NAD+): A0307, B1745.
- 2-Oxoglutarate => Succinyl-CoA. 2-Oxoglutarate + CoA + NAD+ <=> Succinyl-CoA + CO2 + NADH + H+ (R08549, EC 1.2.1.105). Catalysed by 2-oxoglutarate dehydrogenase E1 component: sucA; dihydrolipoyl dehydrogenase: lpd, A2975; 2-oxoglutarate dehydrogenase E2 component (dihydrolipoamide succinyltransferase): sucB.
- alpha-D-Glucose 6-phosphate <=> beta-D-Fructose 6-phosphate (R02740, EC 5.3.1.9). Catalysed by glucose-6-phosphate isomerase: pgi; glucose-6-phosphate isomerase, archaeal: B1060.
- L-Serine => Ammonia + Pyruvate. L-Serine <=> Pyruvate + Ammonia (R00220, EC 4.3.1.17, 4.3.1.19). Catalysed by L-serine dehydratase: sdaA (A0844); threonine dehydratase: ilvA (A3287).
- Ammonia => Carbamoyl phosphate. ATP + Ammonia + HCO3- <=> ADP + Carbamoyl phosphate + H2O (R00150, EC 2.7.2.2). Catalysed by carbamate kinase: ybcF (B0871).
- Formate => CO2. Formate + NAD+ <=> H+ + CO2 + NADH (R00519, EC 1.17.1.9). Catalysed by formate dehydrogenase major subunit: A0678; formate dehydrogenase iron-sulfur subunit: fdhB (A0677); formate dehydrogenase subunit gamma: A0676.
- Formaldehyde => Formate. S-Formylglutathione + H2O <=> Formate + Glutathione (R00527, EC 3.1.2.12). Catalysed by S-formylglutathione hydrolase: frmC (A2410).
- Formaldehyde => Formate. S-(Hydroxymethyl)glutathione + NAD+ <=> S-Formylglutathione + NADH + H+ (R06983, EC 1.1.1.284). Catalysed by S-(hydroxymethyl)glutathione dehydrogenase / alcohol dehydrogenase: frmA (A2409).

The pathway described above: Carbon metabolism - Vibrio tapetis subsp. tapetis
KEGG pathway vta01200
Class: Pathway map

Carbon metabolism is the most basic aspect of life. This map presents an overall view of central carbon metabolism, where the number of carbons is shown for each compound denoted by a circle, excluding a cofactor (CoA, CoM, THF, or THMPT) that is replaced by an asterisk. The map contains carbon utilization pathways of glycolysis (map00010), pentose phosphate pathway (map00030), and citrate cycle (map00020), and six known carbon fixation pathways (map00710 and map00720) as well as some pathways of methane metabolism (map00680). The six carbon fixation pathways are: (1) reductive pentose phosphate cycle (Calvin cycle) in plants and cyanobacteria that perform oxygenic photosynthesis, (2) reductive citrate cycle in photosynthetic green sulfur bacteria and some chemolithoautotrophs, (3) 3-hydroxypropionate bi-cycle in photosynthetic green nonsulfur bacteria, two variants of 4-hydroxybutyrate pathways in Crenarchaeota called (4) hydroxypropionate-hydroxybutyrate cycle and (5) dicarboxylate-hydroxybutyrate cycle, and (6) reductive acetyl-CoA pathway in methanogenic bacteria.

Modules complete in this genome:
- Serine biosynthesis, glycerate-3P => serine (M00020)
- Cysteine biosynthesis, serine => cysteine (M00021)
- Citrate cycle, first carbon oxidation, oxaloacetate => 2-oxoglutarate (M00010)
- Citrate cycle, second carbon oxidation, 2-oxoglutarate => oxaloacetate (M00011)
- Glyoxylate cycle (M00012)
- Glycolysis, core module involving three-carbon compounds (M00002)
- PRPP biosynthesis, ribose-5P => PRPP (M00005)
- Pentose phosphate pathway, non-oxidative phase, fructose-6P => ribose-5P (M00007)
- Citrate cycle (TCA cycle, Krebs cycle) (M00009)
- Glycine cleavage system (M00621)
- Phosphate acetyltransferase-acetate kinase pathway, acetyl-CoA => acetate (M00579)
- CAM (Crassulacean acid metabolism), dark (M00168)
- Pyruvate oxidation, pyruvate => acetyl-CoA (M00307)
- Methylcitrate cycle (M00982)
